N-glycan degradation in Streptococcus mutans NFSM1
Subsystem of AGORA2 Streptococcus mutans NFSM1, a genome-scale metabolic model of Streptococcus mutans NFSM1, version 2.01. It holds 5 reactions and 3 genes.

- CMP-N-acetyl-beta-neuraminate(2-) + alpha-N-acetylneuraminosyl-(2->3)-beta-D-galactosyl-(1->4)-beta-D-glucosylceramide(1-) <-> CMP + GD3 + proton in the cytosol. CMP-N-acetylneuraminate:alpha-N-acetylneuraminyl-2,3-beta-D-galactoside alpha-2,8-N-acetylneuraminyltransferase, encoded by SMU68_RS03645.
- alpha-N-Acetylneuraminyl-2,3-beta-D-galactosyl-R + CMP-N-acetyl-beta-neuraminate(2-) <-> alpha-N-Acetylneuraminyl-2,8-alpha-N-acetylneuraminyl-2,3-beta-D- galactosyl-R + CMP + proton in the cytosol. CMP-N-acetylneuraminate:alpha-N-acetylneuraminyl-2,3-beta-D-galactoside alpha-2,8-N-acetylneuraminyltransferase, encoded by SMU68_RS03645.
- N-acetylneuraminate + GT1b <-> GQ1 + Water in the cytosol. Acylneuraminyl hydrolase, encoded by SMU68_RS06945.
- N-acetylneuraminate + D-galactosyl-N-acylsphingosine + proton <-> N-Acetylneuraminyl-Galactosylceramide + Water in the cytosol. Acylneuraminyl hydrolase, encoded by SMU68_RS06945.
- D-Fuconate <-> 2-Dehydro-3-deoxy-D-fuconate + Water in the cytosol. D-Fuconate hydro-lyase, encoded by WP_002285086.1.